One subsystem of SRR9275470.asm1 (Gibbons-Lab/2021_microbiome_course_data), a genome-scale metabolic model of an organism or community that the file does not name: 4 reactions and 9 genes.
The model file names no subsystems; reactions are grouped by the subsystem or pathway that their identifiers have in BiGG, VMH, KEGG or MetaCyc, so a group may be only a fragment of its pathway.

- 4-Aminobutanoate [periplasm] + ATP [cytosol] + H2O [cytosol] -> 4-Aminobutanoate [cytosol] + ADP [cytosol] + H+ [cytosol] + Phosphate [cytosol]. GABA transport via ABC system  periplasm, encoded by k141_76_221.
- ATP [cytosol] + Beta Alaninamide [periplasm] + H2O [cytosol] -> ADP [cytosol] + Beta Alaninamide [cytosol] + H+ [cytosol] + Phosphate [cytosol]. Beta alanyl L alanine transport via ABC system  periplasm, encoded by (k141_42_180 and k141_67_103 and k141_67_54) or (k141_42_180 and k141_42_184 and k141_67_103 and k141_67_54).
- ATP [cytosol] + H2O [cytosol] + Phenylacetaldehyde [periplasm] -> ADP [cytosol] + H+ [cytosol] + Phenylacetaldehyde [cytosol] + Phosphate [cytosol]. Phenylacetaldehyde transport via ABC system  periplasm, encoded by k141_76_41.
- ATP [cytosol] + H2O [cytosol] + Urea [periplasm] -> ADP [cytosol] + H+ [cytosol] + Phosphate [cytosol] + Urea [cytosol]. Urea transport via ABC system (periplasm), encoded by k141_98_64 and k141_98_65 and k141_98_67.

Genes: k141_76_221, k141_42_180, k141_67_103, k141_67_54, k141_42_184, k141_76_41, k141_98_64, k141_98_65, k141_98_67

Subsystem: Transport, ABC system